Reactions with no subsystem in Bacillus cereus (strain AH820) (part 22 of 76)
Subsystem of Path2Models BMID000000140499, a genome-scale metabolic model of Bacillus cereus (strain AH820). It holds 771 reactions and 20000 genes.

reaction | equation | compartment | EC | gene rule | PMID
Hg:NADP+ oxidoreductase | H(+) + mercury(0) + NADP(+) <-> Hg(2+) + NADPH | intracellular | 1.16.1.1 | MetaCyc_GHSL_4547_MONOMER | -
MNXR62742_i | H(+) + NADPH + a 3-oxo-docosapentaenoyl [acp] <-> NADP(+) + 3R-hydroxy-docosapentaenoyl [acp] | intracellular | 1.1.1.100 | MetaCyc_GHSL_3878_MONOMER | -
MNXR64056_i | H(+) + a cis,cis-delta7,25-3-oxo-C44:2-[acp] + NADPH <-> a cis,cis-delta7,25-3-hydroxyC44:2-[acp] + NADP(+) | intracellular | 1.1.1.100 | MetaCyc_GHSL_3878_MONOMER | -
MNXR64012_i | H(+) + a cis-delta19-3-oxo-C38:1-[acp] + NADPH <-> a cis-delta19-3-hydroxyC38:1-[acp] + NADP(+) | intracellular | 1.1.1.100 | - | -
MNXR64017_i | H(+) + a cis,cis-delta15,33-3-oxo-C52:2-[acp] + NADPH <-> a cis,cis-delta15,33-3-hydroxy C52:2-[acp] + NADP(+) | intracellular | 1.1.1.100 | MetaCyc_GHSL_3878_MONOMER | -
MNXR64021_i | H(+) + a cis-delta11-3-oxo-C30:1-[acp] + NADPH <-> a cis-delta11-3-hydroxyC30:1-[acp] + NADP(+) | intracellular | 1.1.1.100 | - | -
MNXR64024_i | H(+) + a cis,cis-delta5,23-3-oxo-C42:2-[acp] + NADPH <-> a cis,cis-delta5,23-3-hydroxyC42:2-[acp] + NADP(+) | intracellular | 1.1.1.100 | MetaCyc_GHSL_3878_MONOMER | -
MNXR61626_i | H(+) + NADPH + acetoacetyl-CoA <-> (S)-3-hydroxybutanoyl-CoA(4-) + NADP(+) | intracellular | 1.1.1.157 | MetaCyc_GHSL_5451_MONOMER or MetaCyc_GHSL_3056_MONOMER | -
MNXR62429_i | H(+) + NADH(2-) + acetoacetyl-CoA <-> (S)-3-hydroxybutanoyl-CoA(4-) + NAD(+) | intracellular | 1.1.1.35 | MetaCyc_GHSL_5132_MONOMER | -
MNXR23949_i | H(+) + NADH(2-) + a trans hex-2-enoyl-[acp] <-> a hexanoyl-[acp] + NAD(+) | intracellular | 1.3.1.9 | - | -
MNXR23952_i | H(+) + NADH(2-) + a trans dodec-2-enoyl-[acp] <-> a dodecanoyl-[acp] + NAD(+) | intracellular | 1.3.1.9 | - | -
MNXR63796_i | H(+) + a dodecanoyl-[acp] + malonyl-CoA <-> CoA + CO(2) + a 3-oxo-myristoyl-[acp] | intracellular | 2.3.1.41 | MetaCyc_GHSL_1267_MONOMER | -
MNXR55224_i | H(+) + 1,4-dihydroxy-2-naphthoate + all-trans-Octaprenyl diphosphate <-> diphosphate(3-) + CO(2) + 2-demethylmenaquinol-8 | intracellular | 2.5.1.74 | MetaCyc_GHSL_3206_MONOMER or MetaCyc_GHSL_4983_MONOMER | -
MNXR710_i | H(+) + S-adenosyl-L-homocysteine + menaquinol-8 <-> S-adenosyl-L-methionine + 2-demethylmenaquinol-8 | intracellular | 2.1.1.163 | MetaCyc_GHSL_1618_MONOMER or MetaCyc_GHSL_2819_MONOMER | -
MNXR20781_i | S-adenosyl-L-methionine + an inactive ribonucleoside triphosphate reductase <-> an active ribonucleoside triphosphate reductase + 5'-deoxyadenosine + L-methionine zwitterion | intracellular | 1.97.1.- | MetaCyc_GHSL_3626_MONOMER | -
MNXR49040_i | H(+) + biotin + 2 5'-deoxyadenosine + 2 L-methionine zwitterion + an unsulfurated sulfur acceptor <-> dethiobiotin(1-) + 2 S-adenosyl-L-methionine + S-sulfanyl-[acceptor] | intracellular | 2.8.1.6 | MetaCyc_GHSL_4151_MONOMER | -
MNXR49860_i | H(+) + S-adenosyl-L-homocysteine + 5'-deoxyadenosine + L-methionine zwitterion + an unsulfurated sulfur acceptor + 2-methylthio-N-6-isopentyl adenosine-37 tRNA <-> 2 S-adenosyl-L-methionine + N-6-isopentyl adenosine-37 tRNA + S-sulfanyl-[acceptor] | intracellular | 2.8.1.- | MetaCyc_GHSL_3797_MONOMER | -
MNXR49618_i | an L-cysteine desulfurase + S-sulfanyl-[acceptor] <-> an [L-cysteine desulfurase]-S-sulfanyl-L-cysteine + a sulfur acceptor | intracellular | - | MetaCyc_GHSL_4525_MONOMER or MetaCyc_GHSL_5100_MONOMER | -
MNXR22265_i | AMP + an L-cysteine desulfurase + a thiocarboxy-adenylated-[ThiS-Protein] <-> an [L-cysteine desulfurase]-S-sulfanyl-L-cysteine + a carboxy-adenylated-[ThiS sulfur-carrier protein] | intracellular | - | - | -
MNXR24160_i | L-cysteine zwitterion + an L-cysteine desulfurase <-> L-alanine zwitterion + an [L-cysteine desulfurase]-S-sulfanyl-L-cysteine | intracellular | 2.8.1.7 | MetaCyc_GHSL_4525_MONOMER or MetaCyc_GHSL_5100_MONOMER | -
MNXR62633_i | H(+) + L-cysteine zwitterion + a sulfur acceptor <-> L-alanine zwitterion + S-sulfanyl-[acceptor] | intracellular | 2.8.1.7 | MetaCyc_GHSL_4525_MONOMER or MetaCyc_GHSL_5100_MONOMER | -
MNXR49832_i | L-cysteine zwitterion + a [ThiI sulfur-carrier protein]-L-cysteine <-> a [ThiI sulfur-carrier protein]-S-sulfanylcysteine + L-alanine zwitterion | intracellular | 2.8.1.7 | MetaCyc_GHSL_4525_MONOMER or MetaCyc_GHSL_5100_MONOMER | -
MNXR24016_i | a ThiI sulfur-carrier protein + AMP + a thiocarboxy-adenylated-[ThiS-Protein] <-> a [ThiI sulfur-carrier protein]-S-sulfanylcysteine + a carboxy-adenylated-[ThiS sulfur-carrier protein] | intracellular | - | - | -
MNXR24017_i | diphosphate(3-) + a carboxy-adenylated-[ThiS sulfur-carrier protein] <-> a ThiS sulfur-carrier protein + ATP | intracellular | 2.7.7.73 | - | -
MNXR24802_i | 2-iminoacetate + 1-deoxy-D-xylulose 5-phosphate(2-) + a thiocarboxy-adenylated-[ThiS-Protein] <-> a ThiS sulfur-carrier protein + 2 H2O + (R,Z)- 2-(2-carboxy-4-methylthiazol-5(2H)-ylidene)ethyl phosphate | intracellular | 2.8.1.10 | MetaCyc_GHSL_820_MONOMER or MetaCyc_GHSL_820_MONOMER_100 or MetaCyc_GHSL_820_MONOMER_101 or MetaCyc_GHSL_820_MONOMER_102 or MetaCyc_GHSL_820_MONOMER_103 or MetaCyc_GHSL_820_MONOMER_104 or MetaCyc_GHSL_820_MONOMER_105 or MetaCyc_GHSL_820_MONOMER_106 or MetaCyc_GHSL_820_MONOMER_107 or MetaCyc_GHSL_820_MONOMER_108 or MetaCyc_GHSL_820_MONOMER_109 or MetaCyc_GHSL_820_MONOMER_110 or MetaCyc_GHSL_820_MONOMER_111 or MetaCyc_GHSL_820_MONOMER_112 or MetaCyc_GHSL_820_MONOMER_113 or MetaCyc_GHSL_820_MONOMER_114 or MetaCyc_GHSL_820_MONOMER_115 or MetaCyc_GHSL_820_MONOMER_116 or MetaCyc_GHSL_820_MONOMER_117 or MetaCyc_GHSL_820_MONOMER_118 or MetaCyc_GHSL_820_MONOMER_119 or MetaCyc_GHSL_820_MONOMER_120 or MetaCyc_GHSL_820_MONOMER_121 or MetaCyc_GHSL_820_MONOMER_122 or MetaCyc_GHSL_820_MONOMER_123 or MetaCyc_GHSL_820_MONOMER_124 or MetaCyc_GHSL_820_MONOMER_125 or MetaCyc_GHSL_820_MONOMER_126 or MetaCyc_GHSL_820_MONOMER_127 or MetaCyc_GHSL_820_MONOMER_128 or MetaCyc_GHSL_820_MONOMER_129 or MetaCyc_GHSL_820_MONOMER_130 or MetaCyc_GHSL_820_MONOMER_131 or MetaCyc_GHSL_820_MONOMER_132 or MetaCyc_GHSL_820_MONOMER_133 or MetaCyc_GHSL_820_MONOMER_134 or MetaCyc_GHSL_820_MONOMER_135 or MetaCyc_GHSL_820_MONOMER_136 or MetaCyc_GHSL_820_MONOMER_137 or MetaCyc_GHSL_820_MONOMER_138 or MetaCyc_GHSL_820_MONOMER_139 or MetaCyc_GHSL_820_MONOMER_140 or MetaCyc_GHSL_820_MONOMER_141 or MetaCyc_GHSL_820_MONOMER_142 or MetaCyc_GHSL_820_MONOMER_143 or MetaCyc_GHSL_820_MONOMER_144 or MetaCyc_GHSL_820_MONOMER_145 or MetaCyc_GHSL_820_MONOMER_146 or MetaCyc_GHSL_820_MONOMER_147 or MetaCyc_GHSL_820_MONOMER_148 or MetaCyc_GHSL_820_MONOMER_149 or MetaCyc_GHSL_820_MONOMER_150 or MetaCyc_GHSL_820_MONOMER_151 or MetaCyc_GHSL_820_MONOMER_152 or MetaCyc_GHSL_820_MONOMER_153 or MetaCyc_GHSL_820_MONOMER_154 or MetaCyc_GHSL_820_MONOMER_155 or MetaCyc_GHSL_820_MONOMER_156 or MetaCyc_GHSL_820_MONOMER_157 or MetaCyc_GHSL_820_MONOMER_158 or MetaCyc_GHSL_820_MONOMER_159 or MetaCyc_GHSL_820_MONOMER_160 or MetaCyc_GHSL_820_MONOMER_161 or MetaCyc_GHSL_820_MONOMER_162 or MetaCyc_GHSL_820_MONOMER_163 or MetaCyc_GHSL_820_MONOMER_164 or MetaCyc_GHSL_820_MONOMER_165 or MetaCyc_GHSL_820_MONOMER_166 or MetaCyc_GHSL_820_MONOMER_167 or MetaCyc_GHSL_820_MONOMER_168 or MetaCyc_GHSL_820_MONOMER_169 or MetaCyc_GHSL_820_MONOMER_170 or MetaCyc_GHSL_820_MONOMER_171 or MetaCyc_GHSL_820_MONOMER_172 or MetaCyc_GHSL_820_MONOMER_173 or MetaCyc_GHSL_820_MONOMER_174 or MetaCyc_GHSL_820_MONOMER_175 or MetaCyc_GHSL_820_MONOMER_176 or MetaCyc_GHSL_820_MONOMER_177 or MetaCyc_GHSL_820_MONOMER_178 or MetaCyc_GHSL_820_MONOMER_179 or MetaCyc_GHSL_820_MONOMER_180 or MetaCyc_GHSL_820_MONOMER_181 or MetaCyc_GHSL_820_MONOMER_182 or MetaCyc_GHSL_820_MONOMER_183 or MetaCyc_GHSL_820_MONOMER_184 or MetaCyc_GHSL_820_MONOMER_185 or MetaCyc_GHSL_820_MONOMER_186 or MetaCyc_GHSL_820_MONOMER_187 or MetaCyc_GHSL_820_MONOMER_188 or MetaCyc_GHSL_820_MONOMER_189 or MetaCyc_GHSL_820_MONOMER_190 or MetaCyc_GHSL_820_MONOMER_191 or MetaCyc_GHSL_820_MONOMER_192 or MetaCyc_GHSL_820_MONOMER_193 or MetaCyc_GHSL_820_MONOMER_194 or MetaCyc_GHSL_820_MONOMER_195 or MetaCyc_GHSL_820_MONOMER_196 or MetaCyc_GHSL_820_MONOMER_197 or MetaCyc_GHSL_820_MONOMER_198 or MetaCyc_GHSL_820_MONOMER_199 or MetaCyc_GHSL_820_MONOMER_200 or MetaCyc_GHSL_820_MONOMER_201 or MetaCyc_GHSL_820_MONOMER_202 or MetaCyc_GHSL_820_MONOMER_203 or MetaCyc_GHSL_820_MONOMER_204 or MetaCyc_GHSL_820_MONOMER_205 or MetaCyc_GHSL_820_MONOMER_206 or MetaCyc_GHSL_820_MONOMER_207 or MetaCyc_GHSL_820_MONOMER_208 or MetaCyc_GHSL_820_MONOMER_209 or MetaCyc_GHSL_820_MONOMER_210 or MetaCyc_GHSL_820_MONOMER_211 or MetaCyc_GHSL_820_MONOMER_212 or MetaCyc_GHSL_820_MONOMER_213 or MetaCyc_GHSL_820_MONOMER_214 or MetaCyc_GHSL_820_MONOMER_215 or MetaCyc_GHSL_820_MONOMER_216 or MetaCyc_GHSL_820_MONOMER_217 or MetaCyc_GHSL_820_MONOMER_218 or MetaCyc_GHSL_820_MONOMER_219 or MetaCyc_GHSL_820_MONOMER_220 or MetaCyc_GHSL_820_MONOMER_221 or MetaCyc_GHSL_820_MONOMER_222 or MetaCyc_GHSL_820_MONOMER_223 or MetaCyc_GHSL_820_MONOMER_224 or MetaCyc_GHSL_820_MONOMER_225 or MetaCyc_GHSL_820_MONOMER_226 or MetaCyc_GHSL_820_MONOMER_227 or MetaCyc_GHSL_820_MONOMER_228 or MetaCyc_GHSL_820_MONOMER_229 or MetaCyc_GHSL_820_MONOMER_230 or MetaCyc_GHSL_820_MONOMER_231 or MetaCyc_GHSL_820_MONOMER_232 or MetaCyc_GHSL_820_MONOMER_233 or MetaCyc_GHSL_820_MONOMER_234 or MetaCyc_GHSL_820_MONOMER_235 or MetaCyc_GHSL_820_MONOMER_236 or MetaCyc_GHSL_820_MONOMER_237 or MetaCyc_GHSL_820_MONOMER_238 or MetaCyc_GHSL_820_MONOMER_239 or MetaCyc_GHSL_820_MONOMER_240 or MetaCyc_GHSL_820_MONOMER_241 or MetaCyc_GHSL_820_MONOMER_242 or MetaCyc_GHSL_820_MONOMER_243 or MetaCyc_GHSL_820_MONOMER_244 or MetaCyc_GHSL_820_MONOMER_245 or MetaCyc_GHSL_820_MONOMER_246 or MetaCyc_GHSL_820_MONOMER_247 or MetaCyc_GHSL_820_MONOMER_248 or MetaCyc_GHSL_820_MONOMER_249 or MetaCyc_GHSL_820_MONOMER_250 or MetaCyc_GHSL_820_MONOMER_251 or MetaCyc_GHSL_820_MONOMER_252 or MetaCyc_GHSL_820_MONOMER_253 or MetaCyc_GHSL_820_MONOMER_254 or MetaCyc_GHSL_820_MONOMER_255 or MetaCyc_GHSL_820_MONOMER_256 or MetaCyc_GHSL_820_MONOMER_257 or MetaCyc_GHSL_820_MONOMER_258 or MetaCyc_GHSL_820_MONOMER_259 or MetaCyc_GHSL_820_MONOMER_260 or MetaCyc_GHSL_820_MONOMER_261 or MetaCyc_GHSL_820_MONOMER_262 or MetaCyc_GHSL_820_MONOMER_263 or MetaCyc_GHSL_820_MONOMER_264 or MetaCyc_GHSL_820_MONOMER_265 or MetaCyc_GHSL_820_MONOMER_266 or MetaCyc_GHSL_820_MONOMER_267 or MetaCyc_GHSL_820_MONOMER_268 or MetaCyc_GHSL_820_MONOMER_269 or MetaCyc_GHSL_820_MONOMER_270 or MetaCyc_GHSL_820_MONOMER_271 or MetaCyc_GHSL_820_MONOMER_272 or MetaCyc_GHSL_820_MONOMER_273 or MetaCyc_GHSL_820_MONOMER_274 or MetaCyc_GHSL_820_MONOMER_275 or MetaCyc_GHSL_820_MONOMER_276 or MetaCyc_GHSL_820_MONOMER_277 or MetaCyc_GHSL_820_MONOMER_278 or MetaCyc_GHSL_820_MONOMER_279 or MetaCyc_GHSL_820_MONOMER_280 or MetaCyc_GHSL_820_MONOMER_281 or MetaCyc_GHSL_820_MONOMER_282 or MetaCyc_GHSL_820_MONOMER_283 or MetaCyc_GHSL_820_MONOMER_284 or MetaCyc_GHSL_820_MONOMER_285 or MetaCyc_GHSL_820_MONOMER_286 or MetaCyc_GHSL_820_MONOMER_287 or MetaCyc_GHSL_820_MONOMER_288 or MetaCyc_GHSL_820_MONOMER_289 or MetaCyc_GHSL_820_MONOMER_290 or MetaCyc_GHSL_820_MONOMER_291 or MetaCyc_GHSL_820_MONOMER_292 or MetaCyc_GHSL_820_MONOMER_293 or MetaCyc_GHSL_820_MONOMER_294 or MetaCyc_GHSL_820_MONOMER_295 or MetaCyc_GHSL_820_MONOMER_296 or MetaCyc_GHSL_820_MONOMER_297 or MetaCyc_GHSL_820_MONOMER_298 or MetaCyc_GHSL_820_MONOMER_299 or MetaCyc_GHSL_820_MONOMER_300 or MetaCyc_GHSL_820_MONOMER_301 or MetaCyc_GHSL_820_MONOMER_302 or MetaCyc_GHSL_820_MONOMER_303 or MetaCyc_GHSL_820_MONOMER_304 or MetaCyc_GHSL_820_MONOMER_305 or MetaCyc_GHSL_820_MONOMER_306 or MetaCyc_GHSL_820_MONOMER_307 or MetaCyc_GHSL_820_MONOMER_308 or MetaCyc_GHSL_820_MONOMER_309 or MetaCyc_GHSL_820_MONOMER_310 or MetaCyc_GHSL_820_MONOMER_311 or MetaCyc_GHSL_820_MONOMER_312 or MetaCyc_GHSL_820_MONOMER_313 or MetaCyc_GHSL_820_MONOMER_314 or MetaCyc_GHSL_820_MONOMER_315 or MetaCyc_GHSL_820_MONOMER_316 or MetaCyc_GHSL_820_MONOMER_317 or MetaCyc_GHSL_820_MONOMER_318 or MetaCyc_GHSL_820_MONOMER_319 or MetaCyc_GHSL_820_MONOMER_320 or MetaCyc_GHSL_820_MONOMER_321 or MetaCyc_GHSL_820_MONOMER_322 or MetaCyc_GHSL_820_MONOMER_323 or MetaCyc_GHSL_820_MONOMER_324 or MetaCyc_GHSL_820_MONOMER_325 or MetaCyc_GHSL_820_MONOMER_326 or MetaCyc_GHSL_820_MONOMER_327 or MetaCyc_GHSL_820_MONOMER_328 or MetaCyc_GHSL_820_MONOMER_329 or MetaCyc_GHSL_820_MONOMER_330 or MetaCyc_GHSL_820_MONOMER_331 or MetaCyc_GHSL_820_MONOMER_332 or MetaCyc_GHSL_820_MONOMER_333 or MetaCyc_GHSL_820_MONOMER_334 or MetaCyc_GHSL_820_MONOMER_335 or MetaCyc_GHSL_820_MONOMER_336 or MetaCyc_GHSL_820_MONOMER_337 or MetaCyc_GHSL_820_MONOMER_338 or MetaCyc_GHSL_820_MONOMER_339 or MetaCyc_GHSL_820_MONOMER_340 or MetaCyc_GHSL_820_MONOMER_341 or MetaCyc_GHSL_820_MONOMER_342 or MetaCyc_GHSL_820_MONOMER_343 or MetaCyc_GHSL_820_MONOMER_344 or MetaCyc_GHSL_820_MONOMER_345 or MetaCyc_GHSL_820_MONOMER_346 or MetaCyc_GHSL_820_MONOMER_347 or MetaCyc_GHSL_820_MONOMER_348 or MetaCyc_GHSL_820_MONOMER_349 or MetaCyc_GHSL_820_MONOMER_350 or MetaCyc_GHSL_820_MONOMER_351 or MetaCyc_GHSL_820_MONOMER_352 or MetaCyc_GHSL_820_MONOMER_353 or MetaCyc_GHSL_820_MONOMER_354 or MetaCyc_GHSL_820_MONOMER_355 or MetaCyc_GHSL_820_MONOMER_356 or MetaCyc_GHSL_820_MONOMER_357 or MetaCyc_GHSL_820_MONOMER_358 or MetaCyc_GHSL_820_MONOMER_359 or MetaCyc_GHSL_820_MONOMER_360 or MetaCyc_GHSL_820_MONOMER_361 or MetaCyc_GHSL_820_MONOMER_362 or MetaCyc_GHSL_820_MONOMER_363 or MetaCyc_GHSL_820_MONOMER_364 or MetaCyc_GHSL_820_MONOMER_365 or MetaCyc_GHSL_820_MONOMER_366 or MetaCyc_GHSL_820_MONOMER_367 or MetaCyc_GHSL_820_MONOMER_368 or MetaCyc_GHSL_820_MONOMER_369 or MetaCyc_GHSL_820_MONOMER_370 or MetaCyc_GHSL_820_MONOMER_371 or MetaCyc_GHSL_820_MONOMER_372 or MetaCyc_GHSL_820_MONOMER_373 or MetaCyc_GHSL_820_MONOMER_374 or MetaCyc_GHSL_820_MONOMER_375 or MetaCyc_GHSL_820_MONOMER_376 or MetaCyc_GHSL_820_MONOMER_377 or MetaCyc_GHSL_820_MONOMER_378 or MetaCyc_GHSL_820_MONOMER_379 or MetaCyc_GHSL_820_MONOMER_380 or MetaCyc_GHSL_820_MONOMER_381 or MetaCyc_GHSL_820_MONOMER_382 or MetaCyc_GHSL_820_MONOMER_383 or MetaCyc_GHSL_820_MONOMER_384 or MetaCyc_GHSL_820_MONOMER_385 or MetaCyc_GHSL_820_MONOMER_386 or MetaCyc_GHSL_820_MONOMER_387 or MetaCyc_GHSL_820_MONOMER_388 or MetaCyc_GHSL_820_MONOMER_389 or MetaCyc_GHSL_820_MONOMER_390 or MetaCyc_GHSL_820_MONOMER_391 or MetaCyc_GHSL_820_MONOMER_392 or MetaCyc_GHSL_820_MONOMER_393 or MetaCyc_GHSL_820_MONOMER_394 or MetaCyc_GHSL_820_MONOMER_395 or MetaCyc_GHSL_820_MONOMER_396 or MetaCyc_GHSL_820_MONOMER_397 or MetaCyc_GHSL_820_MONOMER_398 or MetaCyc_GHSL_820_MONOMER_399 or MetaCyc_GHSL_820_MONOMER_400 or MetaCyc_GHSL_820_MONOMER_401 or MetaCyc_GHSL_820_MONOMER_402 or MetaCyc_GHSL_820_MONOMER_403 or MetaCyc_GHSL_820_MONOMER_404 or MetaCyc_GHSL_820_MONOMER_405 or MetaCyc_GHSL_820_MONOMER_406 or MetaCyc_GHSL_820_MONOMER_407 or MetaCyc_GHSL_820_MONOMER_408 or MetaCyc_GHSL_820_MONOMER_409 or MetaCyc_GHSL_820_MONOMER_410 or MetaCyc_GHSL_820_MONOMER_411 or MetaCyc_GHSL_820_MONOMER_412 or MetaCyc_GHSL_820_MONOMER_413 or MetaCyc_GHSL_820_MONOMER_414 or MetaCyc_GHSL_820_MONOMER_415 or MetaCyc_GHSL_820_MONOMER_416 or MetaCyc_GHSL_820_MONOMER_417 or MetaCyc_GHSL_820_MONOMER_418 or MetaCyc_GHSL_820_MONOMER_419 or MetaCyc_GHSL_820_MONOMER_420 or MetaCyc_GHSL_820_MONOMER_421 or MetaCyc_GHSL_820_MONOMER_422 or MetaCyc_GHSL_820_MONOMER_423 or MetaCyc_GHSL_820_MONOMER_424 or MetaCyc_GHSL_820_MONOMER_425 or MetaCyc_GHSL_820_MONOMER_426 or MetaCyc_GHSL_820_MONOMER_427 or MetaCyc_GHSL_820_MONOMER_428 or MetaCyc_GHSL_820_MONOMER_429 or MetaCyc_GHSL_820_MONOMER_430 or MetaCyc_GHSL_820_MONOMER_431 or MetaCyc_GHSL_820_MONOMER_432 or MetaCyc_GHSL_820_MONOMER_433 or MetaCyc_GHSL_820_MONOMER_434 or MetaCyc_GHSL_820_MONOMER_435 or MetaCyc_GHSL_820_MONOMER_436 or MetaCyc_GHSL_820_MONOMER_437 or MetaCyc_GHSL_820_MONOMER_438 or MetaCyc_GHSL_820_MONOMER_439 or MetaCyc_GHSL_820_MONOMER_440 or MetaCyc_GHSL_820_MONOMER_441 or MetaCyc_GHSL_820_MONOMER_442 or MetaCyc_GHSL_820_MONOMER_443 or MetaCyc_GHSL_820_MONOMER_444 or MetaCyc_GHSL_820_MONOMER_445 or MetaCyc_GHSL_820_MONOMER_446 or MetaCyc_GHSL_820_MONOMER_447 or MetaCyc_GHSL_820_MONOMER_448 or MetaCyc_GHSL_820_MONOMER_449 or MetaCyc_GHSL_820_MONOMER_450 or MetaCyc_GHSL_820_MONOMER_451 or MetaCyc_GHSL_820_MONOMER_452 or MetaCyc_GHSL_820_MONOMER_453 or MetaCyc_GHSL_820_MONOMER_454 or MetaCyc_GHSL_820_MONOMER_455 or MetaCyc_GHSL_820_MONOMER_456 or MetaCyc_GHSL_820_MONOMER_457 or MetaCyc_GHSL_820_MONOMER_458 or MetaCyc_GHSL_820_MONOMER_459 or MetaCyc_GHSL_820_MONOMER_460 or MetaCyc_GHSL_820_MONOMER_461 or MetaCyc_GHSL_820_MONOMER_462 or MetaCyc_GHSL_820_MONOMER_463 or MetaCyc_GHSL_820_MONOMER_464 or MetaCyc_GHSL_820_MONOMER_465 or MetaCyc_GHSL_820_MONOMER_466 or MetaCyc_GHSL_820_MONOMER_467 or MetaCyc_GHSL_820_MONOMER_468 or MetaCyc_GHSL_820_MONOMER_469 or MetaCyc_GHSL_820_MONOMER_470 or MetaCyc_GHSL_820_MONOMER_471 or MetaCyc_GHSL_820_MONOMER_472 or MetaCyc_GHSL_820_MONOMER_473 or MetaCyc_GHSL_820_MONOMER_474 or MetaCyc_GHSL_820_MONOMER_475 or MetaCyc_GHSL_820_MONOMER_476 or MetaCyc_GHSL_820_MONOMER_477 or MetaCyc_GHSL_820_MONOMER_478 or MetaCyc_GHSL_820_MONOMER_479 or MetaCyc_GHSL_820_MONOMER_480 or MetaCyc_GHSL_820_MONOMER_481 or MetaCyc_GHSL_820_MONOMER_482 or MetaCyc_GHSL_820_MONOMER_483 or MetaCyc_GHSL_820_MONOMER_484 or MetaCyc_GHSL_820_MONOMER_485 or MetaCyc_GHSL_820_MONOMER_486 or MetaCyc_GHSL_820_MONOMER_487 or MetaCyc_GHSL_820_MONOMER_488 or MetaCyc_GHSL_820_MONOMER_489 or MetaCyc_GHSL_820_MONOMER_490 or MetaCyc_GHSL_820_MONOMER_491 or MetaCyc_GHSL_820_MONOMER_492 or MetaCyc_GHSL_820_MONOMER_493 or MetaCyc_GHSL_820_MONOMER_494 or MetaCyc_GHSL_820_MONOMER_495 or MetaCyc_GHSL_820_MONOMER_496 or MetaCyc_GHSL_820_MONOMER_497 or MetaCyc_GHSL_820_MONOMER_498 or MetaCyc_GHSL_820_MONOMER_499 or MetaCyc_GHSL_820_MONOMER_500 or MetaCyc_GHSL_820_MONOMER_501 or MetaCyc_GHSL_820_MONOMER_502 or MetaCyc_GHSL_820_MONOMER_503 or MetaCyc_GHSL_820_MONOMER_504 or MetaCyc_GHSL_820_MONOMER_505 or MetaCyc_GHSL_820_MONOMER_506 or MetaCyc_GHSL_820_MONOMER_507 or MetaCyc_GHSL_820_MONOMER_508 or MetaCyc_GHSL_820_MONOMER_509 or MetaCyc_GHSL_820_MONOMER_510 or MetaCyc_GHSL_820_MONOMER_511 or MetaCyc_GHSL_820_MONOMER_512 or MetaCyc_GHSL_820_MONOMER_513 or MetaCyc_GHSL_820_MONOMER_514 or MetaCyc_GHSL_820_MONOMER_515 or MetaCyc_GHSL_820_MONOMER_516 or MetaCyc_GHSL_820_MONOMER_517 or MetaCyc_GHSL_820_MONOMER_518 or MetaCyc_GHSL_820_MONOMER_519 or MetaCyc_GHSL_820_MONOMER_520 or MetaCyc_GHSL_820_MONOMER_521 or MetaCyc_GHSL_820_MONOMER_522 or MetaCyc_GHSL_820_MONOMER_523 or MetaCyc_GHSL_820_MONOMER_524 or MetaCyc_GHSL_820_MONOMER_525 or MetaCyc_GHSL_820_MONOMER_526 or MetaCyc_GHSL_820_MONOMER_527 or MetaCyc_GHSL_820_MONOMER_528 or MetaCyc_GHSL_820_MONOMER_529 or MetaCyc_GHSL_820_MONOMER_530 or MetaCyc_GHSL_820_MONOMER_531 or MetaCyc_GHSL_820_MONOMER_532 or MetaCyc_GHSL_820_MONOMER_533 or MetaCyc_GHSL_820_MONOMER_534 or MetaCyc_GHSL_820_MONOMER_535 or MetaCyc_GHSL_820_MONOMER_536 or MetaCyc_GHSL_820_MONOMER_537 or MetaCyc_GHSL_820_MONOMER_538 or MetaCyc_GHSL_820_MONOMER_539 or MetaCyc_GHSL_820_MONOMER_540 or MetaCyc_GHSL_820_MONOMER_541 or MetaCyc_GHSL_820_MONOMER_542 or MetaCyc_GHSL_820_MONOMER_543 or MetaCyc_GHSL_820_MONOMER_544 or MetaCyc_GHSL_820_MONOMER_545 or MetaCyc_GHSL_820_MONOMER_546 or MetaCyc_GHSL_820_MONOMER_547 or MetaCyc_GHSL_820_MONOMER_548 or MetaCyc_GHSL_820_MONOMER_549 or MetaCyc_GHSL_820_MONOMER_550 or MetaCyc_GHSL_820_MONOMER_551 or MetaCyc_GHSL_820_MONOMER_552 or MetaCyc_GHSL_820_MONOMER_553 or MetaCyc_GHSL_820_MONOMER_554 or MetaCyc_GHSL_820_MONOMER_555 or MetaCyc_GHSL_820_MONOMER_556 or MetaCyc_GHSL_820_MONOMER_557 or MetaCyc_GHSL_820_MONOMER_558 or MetaCyc_GHSL_820_MONOMER_559 or MetaCyc_GHSL_820_MONOMER_560 or MetaCyc_GHSL_820_MONOMER_561 or MetaCyc_GHSL_820_MONOMER_562 or MetaCyc_GHSL_820_MONOMER_563 or MetaCyc_GHSL_820_MONOMER_564 or MetaCyc_GHSL_820_MONOMER_565 or MetaCyc_GHSL_820_MONOMER_566 or MetaCyc_GHSL_820_MONOMER_567 or MetaCyc_GHSL_820_MONOMER_568 or MetaCyc_GHSL_820_MONOMER_569 or MetaCyc_GHSL_820_MONOMER_570 or MetaCyc_GHSL_820_MONOMER_571 or MetaCyc_GHSL_820_MONOMER_572 or MetaCyc_GHSL_820_MONOMER_573 or MetaCyc_GHSL_820_MONOMER_574 or MetaCyc_GHSL_820_MONOMER_575 or MetaCyc_GHSL_820_MONOMER_576 or MetaCyc_GHSL_820_MONOMER_577 or MetaCyc_GHSL_820_MONOMER_578 or MetaCyc_GHSL_820_MONOMER_579 or MetaCyc_GHSL_820_MONOMER_580 or MetaCyc_GHSL_820_MONOMER_581 or MetaCyc_GHSL_820_MONOMER_582 or MetaCyc_GHSL_820_MONOMER_583 or MetaCyc_GHSL_820_MONOMER_584 or MetaCyc_GHSL_820_MONOMER_585 or MetaCyc_GHSL_820_MONOMER_586 or MetaCyc_GHSL_820_MONOMER_587 or MetaCyc_GHSL_820_MONOMER_588 or MetaCyc_GHSL_820_MONOMER_589 or MetaCyc_GHSL_820_MONOMER_590 or MetaCyc_GHSL_820_MONOMER_591 or MetaCyc_GHSL_820_MONOMER_592 or MetaCyc_GHSL_820_MONOMER_593 or MetaCyc_GHSL_820_MONOMER_594 or MetaCyc_GHSL_820_MONOMER_595 or MetaCyc_GHSL_820_MONOMER_596 or MetaCyc_GHSL_820_MONOMER_597 or MetaCyc_GHSL_820_MONOMER_598 or MetaCyc_GHSL_820_MONOMER_599 or MetaCyc_GHSL_820_MONOMER_600 or MetaCyc_GHSL_820_MONOMER_601 or MetaCyc_GHSL_820_MONOMER_602 or MetaCyc_GHSL_820_MONOMER_603 or MetaCyc_GHSL_820_MONOMER_604 or MetaCyc_GHSL_820_MONOMER_605 or MetaCyc_GHSL_820_MONOMER_606 or MetaCyc_GHSL_820_MONOMER_607 or MetaCyc_GHSL_820_MONOMER_608 or MetaCyc_GHSL_820_MONOMER_609 or MetaCyc_GHSL_820_MONOMER_610 or MetaCyc_GHSL_820_MONOMER_611 or MetaCyc_GHSL_820_MONOMER_612 or MetaCyc_GHSL_820_MONOMER_613 or MetaCyc_GHSL_820_MONOMER_614 or MetaCyc_GHSL_820_MONOMER_615 or MetaCyc_GHSL_820_MONOMER_616 or MetaCyc_GHSL_820_MONOMER_617 or MetaCyc_GHSL_820_MONOMER_618 or MetaCyc_GHSL_820_MONOMER_619 or MetaCyc_GHSL_820_MONOMER_620 or MetaCyc_GHSL_820_MONOMER_621 or MetaCyc_GHSL_820_MONOMER_622 or MetaCyc_GHSL_820_MONOMER_623 or MetaCyc_GHSL_820_MONOMER_624 or MetaCyc_GHSL_820_MONOMER_625 or MetaCyc_GHSL_820_MONOMER_626 or MetaCyc_GHSL_820_MONOMER_627 or MetaCyc_GHSL_820_MONOMER_628 or MetaCyc_GHSL_820_MONOMER_629 or MetaCyc_GHSL_820_MONOMER_630 or MetaCyc_GHSL_820_MONOMER_631 or MetaCyc_GHSL_820_MONOMER_632 or MetaCyc_GHSL_820_MONOMER_633 or MetaCyc_GHSL_820_MONOMER_634 or MetaCyc_GHSL_820_MONOMER_635 or MetaCyc_GHSL_820_MONOMER_636 or MetaCyc_GHSL_820_MONOMER_637 or MetaCyc_GHSL_820_MONOMER_638 or MetaCyc_GHSL_820_MONOMER_639 or MetaCyc_GHSL_820_MONOMER_640 or MetaCyc_GHSL_820_MONOMER_641 or MetaCyc_GHSL_820_MONOMER_642 or MetaCyc_GHSL_820_MONOMER_643 or MetaCyc_GHSL_820_MONOMER_644 or MetaCyc_GHSL_820_MONOMER_645 or MetaCyc_GHSL_820_MONOMER_646 or MetaCyc_GHSL_820_MONOMER_647 or MetaCyc_GHSL_820_MONOMER_648 or MetaCyc_GHSL_820_MONOMER_649 or MetaCyc_GHSL_820_MONOMER_650 or MetaCyc_GHSL_820_MONOMER_651 or MetaCyc_GHSL_820_MONOMER_652 or MetaCyc_GHSL_820_MONOMER_653 or MetaCyc_GHSL_820_MONOMER_654 or MetaCyc_GHSL_820_MONOMER_655 or MetaCyc_GHSL_820_MONOMER_656 or MetaCyc_GHSL_820_MONOMER_657 or MetaCyc_GHSL_820_MONOMER_658 or MetaCyc_GHSL_820_MONOMER_659 or MetaCyc_GHSL_820_MONOMER_660 or MetaCyc_GHSL_820_MONOMER_661 or MetaCyc_GHSL_820_MONOMER_662 or MetaCyc_GHSL_820_MONOMER_663 or MetaCyc_GHSL_820_MONOMER_664 or MetaCyc_GHSL_820_MONOMER_665 or MetaCyc_GHSL_820_MONOMER_666 or MetaCyc_GHSL_820_MONOMER_667 or MetaCyc_GHSL_820_MONOMER_668 or MetaCyc_GHSL_820_MONOMER_669 or MetaCyc_GHSL_820_MONOMER_670 or MetaCyc_GHSL_820_MONOMER_671 or MetaCyc_GHSL_820_MONOMER_672 or MetaCyc_GHSL_820_MONOMER_673 or MetaCyc_GHSL_820_MONOMER_674 or MetaCyc_GHSL_820_MONOMER_675 or MetaCyc_GHSL_820_MONOMER_676 or MetaCyc_GHSL_820_MONOMER_677 or MetaCyc_GHSL_820_MONOMER_678 or MetaCyc_GHSL_820_MONOMER_679 or MetaCyc_GHSL_820_MONOMER_680 or MetaCyc_GHSL_820_MONOMER_681 or MetaCyc_GHSL_820_MONOMER_682 or MetaCyc_GHSL_820_MONOMER_683 or MetaCyc_GHSL_820_MONOMER_684 or MetaCyc_GHSL_820_MONOMER_685 or MetaCyc_GHSL_820_MONOMER_686 or MetaCyc_GHSL_820_MONOMER_687 or MetaCyc_GHSL_820_MONOMER_688 or MetaCyc_GHSL_820_MONOMER_689 or MetaCyc_GHSL_820_MONOMER_690 or MetaCyc_GHSL_820_MONOMER_691 or MetaCyc_GHSL_820_MONOMER_692 or MetaCyc_GHSL_820_MONOMER_693 or MetaCyc_GHSL_820_MONOMER_694 or MetaCyc_GHSL_820_MONOMER_695 or MetaCyc_GHSL_820_MONOMER_696 or MetaCyc_GHSL_820_MONOMER_697 or MetaCyc_GHSL_820_MONOMER_698 or MetaCyc_GHSL_820_MONOMER_699 or MetaCyc_GHSL_820_MONOMER_700 or MetaCyc_GHSL_820_MONOMER_701 or MetaCyc_GHSL_820_MONOMER_702 or MetaCyc_GHSL_820_MONOMER_703 or MetaCyc_GHSL_820_MONOMER_704 or MetaCyc_GHSL_820_MONOMER_705 or MetaCyc_GHSL_820_MONOMER_706 or MetaCyc_GHSL_820_MONOMER_707 or MetaCyc_GHSL_820_MONOMER_708 or MetaCyc_GHSL_820_MONOMER_709 or MetaCyc_GHSL_820_MONOMER_710 or MetaCyc_GHSL_820_MONOMER_711 or MetaCyc_GHSL_820_MONOMER_712 or MetaCyc_GHSL_820_MONOMER_713 or MetaCyc_GHSL_820_MONOMER_714 or MetaCyc_GHSL_820_MONOMER_715